blankName (saracardoso/Metabolic_Models): Fatty acid oxidation (part 2 of 3)
Organism: Homo sapiens
455 reactions and 65 genes.

160. Transport of 3-Hydroxyhexadecanoylcoa from Mitochondria into the Cytosol (MAR06491)
   3-Hydroxyhexadecanoyl Coenzyme A [mitochondria] <-> 3-Hydroxyhexadecanoyl Coenzyme A [cytosol]
   Genes: DBI
   Evidence: PMID 20511713, 11859412, 16908521, 8001684

161. Fatty Acid Beta Oxidation (C18->C18Oh), Mitochondrial (MAR05371)
   FAD + H2O + stearoyl-CoA -> FADH2 + (S)-3-Hydroxyoctadecanoyl Coenzyme A  (mitochondria)
   Genes: ACADVL and HADHA
   Evidence: PMID 11751554

162. Transport of (S)-3-Hydroxyoctadecanoyl Coenzyme A from Mitochondria into the Cytosol (MAR06528)
   (S)-3-Hydroxyoctadecanoyl Coenzyme A [mitochondria] <-> (S)-3-Hydroxyoctadecanoyl Coenzyme A [cytosol]
   Genes: DBI
   Evidence: PMID 20511713, 11859412, 16908521, 8001684

163. Beta Oxidation of Fatty Acid (MAR00874), EC 4.2.1.74
   CoA + dihomo-gamma-linolenoyl-CoA + FAD + H2O + NAD+ -> acetyl-CoA + FADH2 + gamma-linolenoyl-CoA + H+ + NADH  (mitochondria)
   Genes: ACADM or ACADS Closed in the default model.

164. Beta Oxidation of Fatty Acid (MAR00799), EC 4.2.1.74
   5 CoA + gamma-linolenoyl-CoA + 5 H2O + 5 NAD+ + 2 O2 -> 5 acetyl-CoA + 5 H+ + 2 H2O2 + 5 NADH + octanoyl-CoA  (mitochondria)
   Genes: ACADM or ACADS Closed in the default model.

165. Fatty Acid Beta Oxidation (C18:3->C16:3), Mitochondrial (MAR05358)
   CoA + FAD + gamma-linolenoyl-CoA + H2O + NAD+ -> acetyl-CoA + FADH2 + H+ + NADH + 4,7,10-Hexadecatrienoyl Coenzyme A  (mitochondria)
   Genes: ACADVL and HADHA and HADHB
   Evidence: PMID 20195903, 20490924, 17143551

166. Fatty Acid Beta Oxidation (C16:3->C16:4), Mitochondrial (MAR05195)
   FAD + 4,7,10-Hexadecatrienoyl Coenzyme A -> FADH2 + 2,4,7,10-Hexadecatetraenoyl Coenzyme A  (mitochondria)
   Genes: ACADVL
   Evidence: PMID 17374501

167. Fatty Acid Beta Oxidation (C16:4->C16:3), Mitochondrial (MAR05302)
   H+ + NADPH + 2,4,7,10-Hexadecatetraenoyl Coenzyme A -> NADP+ + 3,7,10-Hexadecatrienoyl Coenzyme A  (mitochondria)
   Genes: DECR1
   Evidence: PMID 7818482

168. Isomerization (C16:3), Mitochondrial (MAR05229)
   3,7,10-Hexadecatrienoyl Coenzyme A -> 2,7,10-Hexadecatrienoyl Coenzyme A  (mitochondria)
   Genes: ECI1
   Evidence: PMID 15351645

169. Fatty Acid Beta Oxidation (C16:3->C14:2), Mitochondrial (MAR05208)
   CoA + H2O + NAD+ + 2,7,10-Hexadecatrienoyl Coenzyme A -> acetyl-CoA + H+ + NADH + 5,8-Tetradecadienoyl Coenzyme A  (mitochondria)
   Genes: HADHA and HADHB
   Evidence: PMID 20195903, 20490924, 17143551

170. Fatty Acid Beta Oxidation (C14:2->C12:2), Mitochondrial (MAR05123)
   CoA + FAD + H2O + NAD+ + 5,8-Tetradecadienoyl Coenzyme A -> acetyl-CoA + FADH2 + H+ + NADH + 3,6-Dodecadienoyl Coenzyme A  (mitochondria)
   Genes: ACADVL and HADHA and HADHB
   Evidence: PMID 20195903, 20490924, 17143551

171. Isomerization (C12:2), Mitochondrial (MAR05075)
   3,6-Dodecadienoyl Coenzyme A -> 2,6-Dodecadienoyl Coenzyme A  (mitochondria)
   Genes: ECI1
   Evidence: PMID 15351645

172. Fatty Acid Beta Oxidation (C12:2->C10:1), Mitochondrial (MAR05072)
   CoA + H2O + NAD+ + 2,6-Dodecadienoyl Coenzyme A -> 4-cis-decenoyl-CoA + acetyl-CoA + H+ + NADH  (mitochondria)
   Genes: ECHS1 and HADH and ACAA2
   Evidence: PMID 20195903, 20490924, 17143551

173. Acyl Coenzyme A Oxidase (MAR04003), EC 1.3.3.6
   4-cis-decenoyl-CoA + O2 -> 2-trans-4-cis-decadienoyl-CoA + H2O2  (mitochondria)
   Genes: ACOX1
   Evidence: PMID 11356164, 7775433 Closed in the default model.

174. Reduction (C10:2->C10:1), Mitochondrial (MAR04970)
   2-trans-4-cis-decadienoyl-CoA + H+ + NADPH -> NADP+ + trans-3-decenoyl-CoA  (mitochondria)
   Genes: DECR1
   Evidence: PMID 7818482

175. Beta Oxidation Fatty Acid (MAR00922), EC 4.2.1.74
   (8Z,11Z,14Z,17Z)-eicosatetraenoyl-CoA + CoA + FAD + H2O + NAD+ -> (6Z,9Z,12Z,15Z)-octadecatetraenoyl-CoA + acetyl-CoA + FADH2 + H+ + NADH  (mitochondria)
   Genes: ACADM or ACADS Closed in the default model.

176. Beta Oxidation of Fatty Acid (MAR00818), EC 4.2.1.74
   (6Z,9Z,12Z,15Z)-octadecatetraenoyl-CoA + 5 CoA + FAD + 5 H2O + 5 NAD+ -> 5 acetyl-CoA + FADH2 + 5 H+ + 5 NADH + octanoyl-CoA  (mitochondria)
   Genes: ACADM or ACADS Closed in the default model.

177. Fatty Acid Beta Oxidation (C18:4->C16:4), Mitochondrial (MAR05365)
   (6Z,9Z,12Z,15Z)-octadecatetraenoyl-CoA + CoA + FAD + H2O + NAD+ -> acetyl-CoA + FADH2 + H+ + NADH + 4,7,10,13-Hexadecatetraenoyl Coenzyme A  (mitochondria)
   Genes: ACADVL and HADHA and HADHB
   Evidence: PMID 20195903, 20490924, 17143551

178. Fatty Acid Beta Oxidation (C16:4->C16:5), Mitochondrial (MAR05298)
   FAD + 4,7,10,13-Hexadecatetraenoyl Coenzyme A -> FADH2 + 2,4,7,10,13-Hexadecapentaenoyl Coenzyme A  (mitochondria)
   Genes: ACADVL
   Evidence: PMID 17374501

179. Fatty Acid Beta Oxidation (C16:5->C16:4), Mitochondrial (MAR05312)
   H+ + NADPH + 2,4,7,10,13-Hexadecapentaenoyl Coenzyme A -> NADP+ + 3,7,10,13-Hexadecatetraenoyl Coenzyme A  (mitochondria)
   Genes: DECR1
   Evidence: PMID 7818482

180. Isomerization (C16:4), Mitochondrial (MAR05306)
   3,7,10,13-Hexadecatetraenoyl Coenzyme A -> 2,7,10,13-Hexadecatetraenoyl Coenzyme A  (mitochondria)
   Genes: ECI1
   Evidence: PMID 15351645

181. Fatty Acid Beta Oxidation (C16:4->C14:3), Mitochondrial (MAR05242)
   CoA + H2O + NAD+ + 2,7,10,13-Hexadecatetraenoyl Coenzyme A -> acetyl-CoA + H+ + NADH + 5,8,11-Tetradecatrienoyl Coenzyme A  (mitochondria)
   Genes: HADHA and HADHB
   Evidence: PMID 20195903, 20490924, 17143551

182. Beta Oxidation of Long Chain Fatty Acid (MAR00930), EC 4.2.1.74
   (7Z,10Z,13Z,16Z)-docosatetraenoyl-CoA + CoA + FAD + H2O + NAD+ -> acetyl-CoA + arachidonyl-CoA + FADH2 + H+ + NADH  (mitochondria)
   Genes: ACADM or ACADS Closed in the default model.

183. Beta Oxidation of Long Chain Fatty Acid (MAR00916), EC 1.3.99.3
   arachidonyl-CoA + 9 CoA + 5 FAD + 9 H2O + 9 NAD+ -> 10 acetyl-CoA + 5 FADH2 + 9 H+ + 9 NADH  (mitochondria)
   Genes: ACADM or ACADS
   Evidence: PMID 2565344, 3035565 Closed in the default model.

184. Beta Oxidation of Long Chain Fatty Acid (MAR00965), EC 4.2.1.74
   (4Z,7Z,10Z,13Z,16Z)-docosapentaenoyl-CoA + CoA + H2O + NAD+ + O2 -> (5Z,8Z,11Z,14Z,17Z)-eicosapentaenoyl-CoA + acetyl-CoA + H+ + H2O2 + NADH  (mitochondria)
   Genes: ACADM or ACADS Closed in the default model.

185. Beta Oxidation of Fatty Acid (MAR00923), EC 4.2.1.74
   (5Z,8Z,11Z,14Z,17Z)-eicosapentaenoyl-CoA + CoA + H2O + NAD+ -> (6Z,9Z,12Z,15Z)-octadecatetraenoyl-CoA + acetyl-CoA + H+ + NADH  (mitochondria)
   Genes: ACADM or ACADS Closed in the default model.

186. Beta Oxidation of Long Chain Fatty Acid (MAR00970), EC 4.2.1.74
   (4Z,7Z,10Z,13Z,16Z,19Z)-docosahexaenoyl-CoA + CoA + H2O + NAD+ -> (5Z,8Z,11Z,14Z,17Z)-eicosapentaenoyl-CoA + acetyl-CoA + H+ + NADH  (mitochondria)
   Genes: ACADM or ACADS
   Evidence: PMID 2565344, 3035565 Closed in the default model.

187. Beta Oxidation of Long Chain Fatty Acid (MAR00975), EC 4.2.1.74
   (15Z)-tetracosenoyl-CoA + 3 CoA + 3 H2O + 3 NAD+ + 3 O2 -> 3 acetyl-CoA + 3 H+ + 3 H2O2 + 3 NADH + oleoyl-CoA  (peroxisome)
   Genes: (ACAA1 and HSD17B4 and ACOX1) or (ACAA1 and EHHADH and ACOX1)

188. Acetyl Coenzyme A C-Acyltransferase (MAR03483), EC 2.3.1.16
   3-oxo-all-cis-6,9,12,15,18-tetracosapentaenoyl-CoA + CoA + 2 H+ <-> acetyl-CoA + (7Z,10Z,13Z,16Z)-docosatetraenoyl-CoA  (peroxisome)
   Genes: ACAA1
   Evidence: PMID 11734209

189. Beta Oxidation of Long Chain Fatty Acid (MAR00952), EC 4.2.1.74
   CoA + H2O + NAD+ + O2 + (7Z,10Z,13Z,16Z)-docosatetraenoyl-CoA -> acetyl-CoA + arachidonyl-CoA + H+ + H2O2 + NADH  (peroxisome)
   Genes: (ACAA1 and HSD17B4 and ACOX1) or (ACAA1 and EHHADH and ACOX1)

190. Palmitoyl Coenzyme A:L-Carnitine O-Palmitoyltransferase (MAR02123), EC 2.3.1.21
   arachidonyl-CoA + L-carnitine -> CoA + arachidonyl-carnitine  (peroxisome)
   Genes: CPT1A and CPT2
   Evidence: PMID 1735445, 1988962, 2355017, 6361812, 7892212

191. Beta Oxidation of Long Chain Fatty Acid (MAR00977), EC 4.2.1.74
   (9Z,12Z,15Z,18Z)-tetracosatetraenoyl-CoA + CoA + H2O + NAD+ + O2 -> acetyl-CoA + H+ + H2O2 + NADH + (7Z,10Z,13Z,16Z)-docosatetraenoyl-CoA  (peroxisome)
   Genes: (ACAA1 and HSD17B4 and ACOX1) or (ACAA1 and EHHADH and ACOX1)

192. Beta Oxidation of Long Chain Fatty Acid (MAR00978), EC 4.2.1.74
   (9Z,12Z,15Z,18Z,21Z)-tetracosapentaenoyl-CoA + CoA + H2O + NAD+ + O2 -> acetyl-CoA + H+ + H2O2 + NADH + (7Z,10Z,13Z,16Z,19Z)-docosapentaenoyl-CoA  (peroxisome)
   Genes: (ACAA1 and HSD17B4 and ACOX1) or (ACAA1 and EHHADH and ACOX1)

193. Beta Oxidation of Long Chain Fatty Acid (MAR00982), EC 4.2.1.74
   (6Z,9Z,12Z,15Z,18Z)-tetracosapentaenoyl-CoA + CoA + H2O + NAD+ + O2 -> (4Z,7Z,10Z,13Z,16Z)-docosapentaenoyl-CoA + acetyl-CoA + H+ + H2O2 + NADH  (peroxisome)
   Genes: (ACAA1 and HSD17B4 and ACOX1) or (ACAA1 and EHHADH and ACOX1)

194. Beta Oxidation of Long Chain Fatty Acid (MAR00968), EC 4.2.1.74
   (4Z,7Z,10Z,13Z,16Z)-docosapentaenoyl-CoA + CoA + H2O + NAD+ + O2 -> acetyl-CoA + H+ + H2O2 + NADH + (5Z,8Z,11Z,14Z,17Z)-eicosapentaenoyl-CoA  (peroxisome)
   Genes: (ACAA1 and HSD17B4 and ACOX1) or (ACAA1 and EHHADH and ACOX1)

195. Beta Oxidation of Long Chain Fatty Acid (MAR00927), EC 4.2.1.74
   CoA + H2O + NAD+ + (5Z,8Z,11Z,14Z,17Z)-eicosapentaenoyl-CoA -> acetyl-CoA + H+ + NADH + (6Z,9Z,12Z,15Z)-octadecatetraenoyl-CoA  (peroxisome)
   Genes: (ACAA1 and EHHADH and ACOX1) or (ACAA1 and HSD17B4 and ACOX1)

196. Beta Oxidation of Long Chain Fatty Acid (MAR00833), EC 4.2.1.74
   5 CoA + 5 H2O + 5 NAD+ + O2 + (6Z,9Z,12Z,15Z)-octadecatetraenoyl-CoA -> 5 acetyl-CoA + 5 H+ + H2O2 + 5 NADH + octanoyl-CoA  (peroxisome)
   Genes: (ACAA1 and HSD17B4 and ACOX1) or (ACAA1 and EHHADH and ACOX1)

197. Fatty Acid Beta Oxidation (C8->C6), Peroxisomal (MAR06344)
   CoA + H2O + NAD+ + O2 + octanoyl-CoA -> acetyl-CoA + H+ + H2O2 + hexanoyl-CoA + NADH  (peroxisome)
   Genes: ACAA1 and EHHADH and HSD17B4 and ACOX1
   Evidence: PMID 11411544

198. Fatty Acid Beta Oxidation (C6->C4), Peroxisomal (MAR06284)
   CoA + H2O + hexanoyl-CoA + NAD+ + O2 -> acetyl-CoA + butyryl-CoA + H+ + H2O2 + NADH  (peroxisome)
   Genes: ACAA1 and EHHADH and HSD17B4 and ACOX1
   Evidence: PMID 11356164

199. Acylcoa Hydrolase, Peroxisome (MAR10377)
   H2O + hexanoyl-CoA -> CoA + H+ + Hexanoate (N-C6:0)  (peroxisome) Closed in the default model.

200. Fatty Acid Beta Oxidation (C18:4->C16:4), Peroxisomal (MAR05366)
   CoA + H2O + NAD+ + O2 + (6Z,9Z,12Z,15Z)-octadecatetraenoyl-CoA -> acetyl-CoA + H+ + H2O2 + NADH + 4,7,10,13-Hexadecatetraenoyl Coenzyme A  (peroxisome)
   Genes: ACAA1 and EHHADH and HSD17B4 and ACOX1
   Evidence: PMID 20558530

201. Fatty Acid Beta Oxidation (C16:4->C16:5), Peroxisomal (MAR05300)
   O2 + 4,7,10,13-Hexadecatetraenoyl Coenzyme A -> H2O2 + 2,4,7,10,13-Hexadecapentaenoyl Coenzyme A  (peroxisome)
   Genes: ACOX1
   Evidence: PMID 18536048, 17458872

202. Fatty Acid Beta Oxidation (C16:5->C16:4), Peroxisomal (MAR05321)
   H+ + NADPH + 2,4,7,10,13-Hexadecapentaenoyl Coenzyme A -> NADP+ + 3,7,10,13-Hexadecatetraenoyl Coenzyme A  (peroxisome)
   Genes: DECR2
   Evidence: PMID 11514237

203. Isomerization (C16:4), Peroxisomal (MAR05309)
   3,7,10,13-Hexadecatetraenoyl Coenzyme A -> 2,7,10,13-Hexadecatetraenoyl Coenzyme A  (peroxisome)
   Genes: EHHADH or ECI2
   Evidence: PMID 1495956, 2303409, 10419495, 3582650

204. Fatty Acid Beta Oxidation (C16:4->C14:3), Peroxisomal (MAR05256)
   CoA + H2O + NAD+ + 2,7,10,13-Hexadecatetraenoyl Coenzyme A -> acetyl-CoA + H+ + NADH + 5,8,11-Tetradecatrienoyl Coenzyme A  (peroxisome)
   Genes: ACAA1 and EHHADH and HSD17B4
   Evidence: PMID 7876265, 20558530

205. Fatty Acid Beta Oxidation (C14:3->C12:3), Peroxisomal (MAR05178)
   CoA + H2O + NAD+ + O2 + 5,8,11-Tetradecatrienoyl Coenzyme A -> acetyl-CoA + H+ + H2O2 + NADH + 3,6,9-Dodecatrienoyl Coenzyme A  (peroxisome)
   Genes: ACAA1 and EHHADH and HSD17B4 and ACOX1
   Evidence: PMID 20558530

206. Isomerization (C12:3), Peroxisomal (MAR05093)
   3,6,9-Dodecatrienoyl Coenzyme A -> 2,6,9-Dodecatrienoyl Coenzyme A  (peroxisome)
   Genes: EHHADH or ECI2
   Evidence: PMID 1495956, 2303409, 10419495, 3582650

207. Fatty Acid Beta Oxidation (C12:3->C10:2), Peroxisomal (MAR05086)
   CoA + H2O + NAD+ + 2,6,9-Dodecatrienoyl Coenzyme A -> acetyl-CoA + H+ + NADH + 4,7-Decadienoyl Coenzyme A  (peroxisome)
   Genes: ACAA1 and EHHADH and HSD17B4
   Evidence: PMID 20558530, 20064629

208. Fatty Acid Beta Oxidation (C10:2->C10:3), Peroxisomal (MAR04981)
   O2 + 4,7-Decadienoyl Coenzyme A -> H2O2 + 2,4,7-Decatrienoyl Coenzyme A  (peroxisome)
   Genes: ACOX1
   Evidence: PMID 18536048, 17458872

209. Fatty Acid Beta Oxidation (C10:3->C10:2), Peroxisomal (MAR05017)
   H+ + NADPH + 2,4,7-Decatrienoyl Coenzyme A -> NADP+ + 3,7-Decadienoyl Coenzyme A  (peroxisome)
   Genes: DECR2
   Evidence: PMID 11514237

210. Isomerization (C10:2), Peroxisomal (MAR04991)
   3,7-Decadienoyl Coenzyme A -> 2,7-Decadienoyl Coenzyme A  (peroxisome)
   Genes: EHHADH or ECI2
   Evidence: PMID 1495956, 2303409, 10419495, 3582650

211. Fatty Acid Beta Oxidation (C10:2->C8:1), Peroxisomal (MAR04987)
   CoA + H2O + NAD+ + 2,7-Decadienoyl Coenzyme A -> acetyl-CoA + H+ + NADH + 5-Octenoyl Coenzyme A  (peroxisome)
   Genes: ACAA1 and EHHADH and HSD17B4
   Evidence: PMID 20558530

212. Fatty Acid Beta Oxidation (C8:1->C6:1), Peroxisomal (MAR06322)
   CoA + H2O + NAD+ + O2 + 5-Octenoyl Coenzyme A -> acetyl-CoA + H+ + H2O2 + NADH + 3-Hexenoyl Coenzyme A  (peroxisome)
   Genes: ACAA1 and EHHADH and HSD17B4 and ACOX1
   Evidence: PMID 20558530

213. Isomerization (C6:1), Peroxisomal (MAR06282)
   3-Hexenoyl Coenzyme A -> (2E)-hexenoyl-CoA  (peroxisome)
   Genes: EHHADH or ECI2
   Evidence: PMID 1495956, 2303409, 10419495, 3582650

214. Fatty Acid Beta Oxidation (C6:1->C4:0), Peroxisomal (MAR06280)
   (2E)-hexenoyl-CoA + CoA + H2O + NAD+ -> acetyl-CoA + butyryl-CoA + H+ + NADH  (peroxisome)
   Genes: ACAA1 and EHHADH and HSD17B4
   Evidence: PMID 20064629

215. Fatty Acid Beta Oxidation (C22:5->C22:6), Peroxisomal (MAR05382)
   (4Z,7Z,10Z,13Z,16Z)-docosapentaenoyl-CoA + O2 -> H2O2 + 2,4,7,10,13,16-Docosahexenoyl Coenzyme A  (peroxisome)
   Genes: ACOX1
   Evidence: PMID 18536048, 17458872

216. Fatty Acid Beta Oxidation (C22:6->C22:5), Peroxisomal (MAR05405)
   H+ + NADPH + 2,4,7,10,13,16-Docosahexenoyl Coenzyme A -> NADP+ + 3,7,10,13,16-Docosapentenoyl Coenzyme A  (peroxisome)
   Genes: DECR2
   Evidence: PMID 11514237

217. Isomerization (C22:5), Peroxisomal (MAR05402)
   3,7,10,13,16-Docosapentenoyl Coenzyme A -> 2,7,10,13,16-Docosapentenoyl Coenzyme A  (peroxisome)
   Genes: EHHADH or ECI2
   Evidence: PMID 1495956, 2303409, 10419495, 3582650

218. Fatty Acid Beta Oxidation (C22:5->C20:4), Peroxisomal (MAR05379)
   CoA + H2O + NAD+ + 2,7,10,13,16-Docosapentenoyl Coenzyme A -> acetyl-CoA + H+ + NADH + 5,8,11,14-Eicosatetraenoyl Coenzyme A  (peroxisome)
   Genes: ACAA1 and EHHADH and HSD17B4
   Evidence: PMID 20064629

219. Fatty Acid Beta Oxidation (C20:4->C20:5), Peroxisomal (MAR05374)
   O2 + 5,8,11,14-Eicosatetraenoyl Coenzyme A -> H2O2 + 2,5,8,11,14-Eicosapentaenoyl Coenzyme A  (peroxisome)
   Genes: ACOX1
   Evidence: PMID 18536048, 17458872

220. Fatty Acid Beta Oxidation (C20:5->C18:4), Peroxisomal (MAR05375)
   CoA + H2O + NAD+ + 2,5,8,11,14-Eicosapentaenoyl Coenzyme A -> acetyl-CoA + H+ + NADH + 3,6,9,12-Octadecatetraenoyl Coenzyme A  (peroxisome)
   Genes: ACAA1 and EHHADH and HSD17B4
   Evidence: PMID 20064629

221. Isomerization (C18:4), Peroxisomal (MAR05368)
   3,6,9,12-Octadecatetraenoyl Coenzyme A -> 2,6,9,12-Octadecatetraenoyl Coenzyme A  (peroxisome)
   Genes: EHHADH or ECI2
   Evidence: PMID 1495956, 2303409, 10419495, 3582650

222. Fatty Acid Beta Oxidation (C18:4->C16:3), Peroxisomal (MAR05364)
   CoA + H2O + NAD+ + 2,6,9,12-Octadecatetraenoyl Coenzyme A -> acetyl-CoA + H+ + NADH + 4,7,10-Hexadecatrienoyl Coenzyme A  (peroxisome)
   Genes: ACAA1 and EHHADH and HSD17B4
   Evidence: PMID 20064629

223. Fatty Acid Beta Oxidation (C16:3->C16:4), Peroxisomal (MAR05196)
   O2 + 4,7,10-Hexadecatrienoyl Coenzyme A -> H2O2 + 2,4,7,10-Hexadecatetraenoyl Coenzyme A  (peroxisome)
   Genes: ACOX1
   Evidence: PMID 18536048, 17458872

224. Fatty Acid Beta Oxidation (C16:4->C16:3), Peroxisomal (MAR05293)
   H+ + NADPH + 2,4,7,10-Hexadecatetraenoyl Coenzyme A -> NADP+ + 3,7,10-Hexadecatrienoyl Coenzyme A  (peroxisome)
   Genes: DECR2
   Evidence: PMID 11514237

225. Isomerization (C16:3), Peroxisomal (MAR05235)
   3,7,10-Hexadecatrienoyl Coenzyme A -> 2,7,10-Hexadecatrienoyl Coenzyme A  (peroxisome)
   Genes: EHHADH or ECI2
   Evidence: PMID 1495956, 2303409, 10419495, 3582650

226. Fatty Acid Beta Oxidation (C16:3->C14:2), Peroxisomal (MAR05193)
   CoA + H2O + NAD+ + 2,7,10-Hexadecatrienoyl Coenzyme A -> acetyl-CoA + H+ + NADH + 5,8-Tetradecadienoyl Coenzyme A  (peroxisome)
   Genes: ACAA1 and EHHADH and HSD17B4
   Evidence: PMID 20558530

227. Fatty Acid Beta Oxidation (C14:2->C12:2), Peroxisomal (MAR05175)
   CoA + H2O + NAD+ + O2 + 5,8-Tetradecadienoyl Coenzyme A -> acetyl-CoA + H+ + H2O2 + NADH + 3,6-Dodecadienoyl Coenzyme A  (peroxisome)
   Genes: ACAA1 and EHHADH and HSD17B4 and ACOX1
   Evidence: PMID 20558530

228. Isomerization (C12:2), Peroxisomal (MAR05081)
   3,6-Dodecadienoyl Coenzyme A -> 2,6-Dodecadienoyl Coenzyme A  (peroxisome)
   Genes: EHHADH or ECI2
   Evidence: PMID 1495956, 2303409, 10419495, 3582650

229. Fatty Acid Beta Oxidation (C12:2->C10:1), Peroxisomal (MAR06483)
   CoA + H2O + NAD+ + 2,6-Dodecadienoyl Coenzyme A -> 4-cis-decenoyl-CoA + acetyl-CoA + H+ + NADH  (peroxisome)
   Genes: ACAA1 and EHHADH and HSD17B4
   Evidence: PMID 20558530

230. RE1519X (MAR02818), EC 1.3.99.13
   4-cis-decenoyl-CoA + FAD -> 2-trans-4-cis-decadienoyl-CoA + FADH2  (peroxisome)
   Genes: ACOX3 or ACOX1
   Evidence: PMID 10407780, 11356167, 8973539 Closed in the default model.

231. Fatty Acid Beta Oxidation (C10:2->C10:1), Peroxisomal (MAR04974)
   2-trans-4-cis-decadienoyl-CoA + H+ + NADPH -> NADP+ + trans-3-decenoyl-CoA  (peroxisome)
   Genes: DECR2
   Evidence: PMID 11514237 Closed in the default model.

232. Fatty Acid Beta Oxidation (C10:1->C10:2), Peroxisomal (MAR04966)
   4-cis-decenoyl-CoA + O2 -> 2-trans-4-cis-decadienoyl-CoA + H2O2  (peroxisome)
   Genes: ACOX1
   Evidence: PMID 18536048, 17458872

233. Beta Oxidation of Long Chain Fatty Acid (MAR01001), EC 4.2.1.74
   (6Z,9Z,12Z,15Z,18Z,21Z)-tetracosahexaenoyl-CoA + CoA + H2O + NAD+ + O2 -> (4Z,7Z,10Z,13Z,16Z,19Z)-docosahexaenoyl-CoA + acetyl-CoA + H+ + H2O2 + NADH  (peroxisome)
   Genes: (ACAA1 and HSD17B4 and ACOX1) or (ACAA1 and EHHADH and ACOX1)

234. Beta Oxidation of Long Chain Fatty Acid (MAR00972), EC 4.2.1.74
   (4Z,7Z,10Z,13Z,16Z,19Z)-docosahexaenoyl-CoA + CoA + H2O + NAD+ -> acetyl-CoA + H+ + NADH + (5Z,8Z,11Z,14Z,17Z)-eicosapentaenoyl-CoA  (peroxisome)
   Genes: (ACAA1 and HSD17B4 and ACOX1) or (ACAA1 and EHHADH and ACOX1)

235. Beta Oxidation of Long Chain Fatty Acid (MAR01005), EC 4.2.1.74
   CoA + H2O + hexacosanoyl-CoA + NAD+ + O2 -> acetyl-CoA + H+ + H2O2 + NADH + tetracosanoyl-CoA  (peroxisome)
   Genes: (ACAA1 and HSD17B4 and ACOX1) or (ACAA1 and EHHADH and ACOX1)

236. Beta Oxidation of Long Chain Fatty Acid (MAR00974), EC 4.2.1.74
   2 CoA + 2 H2O + 2 NAD+ + 2 O2 + tetracosanoyl-CoA -> 2 acetyl-CoA + eicosanoyl-CoA + 2 H+ + 2 H2O2 + 2 NADH  (peroxisome)
   Genes: (ACAA1 and HSD17B4 and ACOX1) or (ACAA1 and EHHADH and ACOX1)

237. Beta Oxidation of Long Chain Fatty Acid (MAR00872), EC 4.2.1.74
   CoA + eicosanoyl-CoA + H2O + NAD+ + O2 -> acetyl-CoA + H+ + H2O2 + NADH + stearoyl-CoA  (peroxisome)
   Genes: (ACAA1 and HSD17B4 and ACOX1) or (ACAA1 and EHHADH and ACOX1)

238. Beta Oxidation of Long Chain Fatty Acid (MAR00777), EC 2.3.1.16
   CoA + H2O + NAD+ + O2 + stearoyl-CoA -> acetyl-CoA + H+ + H2O2 + NADH + palmitoyl-CoA  (peroxisome)
   Genes: (ACAA1 and HSD17B4 and ACOX1) or (ACAA1 and EHHADH and ACOX1)

239. Beta Oxidation of Long Chain Fatty Acid (MAR00759), EC 4.2.1.74
   4 CoA + 4 H2O + 4 NAD+ + 4 O2 + palmitoyl-CoA -> 4 acetyl-CoA + 4 H+ + 4 H2O2 + 4 NADH + octanoyl-CoA  (peroxisome)
   Genes: (ACAA1 and HSD17B4 and ACOX1) or (ACAA1 and EHHADH and ACOX1)

240. Palmitoyl Coenzyme A:L-Carnitine O-Palmitoyltransferase (MAR02121), EC 2.3.1.21
   L-carnitine + palmitoyl-CoA <-> CoA + L-palmitoylcarnitine  (peroxisome)
   Genes: CPT1A and CPT2
   Evidence: PMID 1735445, 1988962, 2355017, 6361812, 7892212

241. Fatty Acid Beta Oxidation (C16->C14), Peroxisomal (MAR05327)
   CoA + H2O + NAD+ + O2 + palmitoyl-CoA -> acetyl-CoA + H+ + H2O2 + myristoyl-CoA + NADH  (peroxisome)
   Genes: ACAA1 and EHHADH and HSD17B4 and ACOX1
   Evidence: PMID 11411544, 7876265

242. Fatty Acid Beta Oxidation (C14->C12), Peroxisomal (MAR05180)
   CoA + H2O + myristoyl-CoA + NAD+ + O2 -> acetyl-CoA + H+ + H2O2 + lauroyl-CoA + NADH  (peroxisome)
   Genes: ACAA1 and EHHADH and HSD17B4 and ACOX1
   Evidence: PMID 11411544

243. Fatty Acid Beta Oxidation (C12->C10), Peroxisomal (MAR05097)
   CoA + H2O + lauroyl-CoA + NAD+ + O2 -> acetyl-CoA + decanoyl-CoA + H+ + H2O2 + NADH  (peroxisome)
   Genes: ACAA1 and EHHADH and HSD17B4 and ACOX1
   Evidence: PMID 11411544

244. Fatty Acid Beta Oxidation (C10->C8), Peroxisomal (MAR05025)
   CoA + decanoyl-CoA + H2O + NAD+ + O2 -> acetyl-CoA + H+ + H2O2 + NADH + octanoyl-CoA  (peroxisome)
   Genes: ACAA1 and EHHADH and HSD17B4 and ACOX1
   Evidence: PMID 11411544

245. Fatty Acid Beta Oxidation (C24->C22), Peroxisomal (MAR05431)
   CoA + H2O + NAD+ + O2 + tetracosanoyl-CoA -> acetyl-CoA + docosanoyl-CoA + H+ + H2O2 + NADH  (peroxisome)
   Genes: ACAA1 and EHHADH and HSD17B4 and ACOX1
   Evidence: PMID 2117919

246. Fatty Acid Beta Oxidation (C22->C20), Peroxisomal (MAR05421)
   CoA + docosanoyl-CoA + H2O + NAD+ + O2 -> acetyl-CoA + eicosanoyl-CoA + H+ + H2O2 + NADH  (peroxisome)
   Genes: ACAA1 and EHHADH and HSD17B4 and ACOX1
   Evidence: PMID 11124748

247. Heptadecanoate Transport into the Mitochondria (MAR01452), EC 1.1.1.88
   heptadecanoylcarnitine [cytosol] -> heptadecanoylcarnitine [mitochondria]
   Genes: SLC25A20
   Evidence: PMID 14598172 Closed in the default model.

248. Lecithin-Cholesterol Acyltransferase (MAR01475), EC 2.3.1.43
   cholesterol + PC-LD pool -> cholesterol-ester pool + 2-lysolecithin pool  (extracellular)
   Genes: LCAT
   Evidence: PMID 11435418, 11966470

249. Transport into the Mitochondria (Carnitine) (MAR01486), EC 4.4.1.5
   (6Z,9Z)-octadecadienoylcarnitine [cytosol] -> (6Z,9Z)-octadecadienoylcarnitine [mitochondria]
   Genes: SLC25A20 Closed in the default model.

250. Transport into the Mitochondria (Carnitine) (MAR01487)
   linoleic-carnitine [cytosol] -> linoleic-carnitine [mitochondria]
   Genes: SLC25A20 Closed in the default model.

251. Transport into the Mitochondria (Carnitine) (MAR01492)
   gamma-linolenoylcarnitine [cytosol] -> gamma-linolenoylcarnitine [mitochondria]
   Genes: SLC25A20 Closed in the default model.

252. Transport into the Cytosol from Peroxisome (Carnitine) (MAR01587)
   O-propanoylcarnitine [peroxisome] -> O-propanoylcarnitine [cytosol]
   Evidence: PMID 7654220 Closed in the default model.

253. Transport into the Mitochondria from Cytosol (Carnitine) (MAR01588)
   O-propanoylcarnitine [cytosol] <-> O-propanoylcarnitine [mitochondria]
   Genes: SLC25A20
   Evidence: PMID 7654220

254. Pentadecanoate Transport into the Mitochondria (MAR01671), EC 4.2.1.17
   pentadecanoylcarnitine [cytosol] -> pentadecanoylcarnitine [mitochondria]
   Genes: SLC25A20
   Evidence: PMID 14598172 Closed in the default model.

255. Transport into the Mitochondria (Carnitine) (MAR01721), EC 2.4.99.7
   (6Z,9Z,12Z,15Z)-octadecatetraenoylcarnitine [cytosol] -> (6Z,9Z,12Z,15Z)-octadecatetraenoylcarnitine [mitochondria]
   Genes: SLC25A20 Closed in the default model.

256. Transport into the Mitochondria (Carnitine) (MAR01755)
   (9Z,12Z,15Z,18Z,21Z)-tetracosapentaenoylcarnitine [cytosol] <-> (9Z,12Z,15Z,18Z,21Z)-tetracosapentaenoylcarnitine [mitochondria]
   Genes: SLC25A20

257. Transport into the Mitochondria (Carnitine) (MAR01763), EC 3.6.1.15
   (6Z,9Z,12Z,15Z,18Z)-tetracosapentaenoylcarnitine [cytosol] <-> (6Z,9Z,12Z,15Z,18Z)-tetracosapentaenoylcarnitine [mitochondria]
   Genes: SLC25A20

258. Transport into the Mitochondria (Carnitine) (MAR01775)
   (9Z,12Z,15Z,18Z)-tetracosatetraenoylcarnitine [cytosol] <-> (9Z,12Z,15Z,18Z)-tetracosatetraenoylcarnitine [mitochondria]
   Genes: SLC25A20

259. Transport into the Mitochondria (Carnitine) (MAR01799), EC 1.11.1.7
   (5Z,8Z,11Z,14Z,17Z)-eicosapentaenoylcarnitine [cytosol] -> (5Z,8Z,11Z,14Z,17Z)-eicosapentaenoylcarnitine [mitochondria]
   Genes: SLC25A20 Closed in the default model.

260. Transport into the Mitochondria (Carnitine) (MAR01814), EC 2.7.1.28
   tetradecenoylcarnitine(5) [cytosol] -> tetradecenoylcarnitine(5) [mitochondria]
   Genes: SLC25A20 Closed in the default model.

261. Palmitoyl Coenzyme A:L-Carnitine O-Palmitoyltransferase (MAR02122), EC 2.3.1.21
   L-carnitine + linoleoyl-CoA -> CoA + linoleic-carnitine  (peroxisome)
   Genes: CPT1A and CPT2
   Evidence: PMID 1735445, 1988962, 2355017, 6361812, 7892212

262. Long-Chain-Fatty-Acid---Coa Ligase (MAR02310), EC 6.2.1.3
   ATP + CoA + palmitolate -> AMP + PPi + (2E)-hexadecenoyl-CoA  (endoplasmic reticulum)
   Genes: ACSL4 or ACSL3 or ACSBG2 or SLC27A2 or ACSL1 or ACSL6 or ACSL5
   Evidence: PMID 8584017 Closed in the default model.

263. Long-Chain-Fatty-Acid---Coa Ligase (MAR02312), EC 6.2.1.3
   ATP + CoA + palmitolate -> AMP + PPi + (2E)-hexadecenoyl-CoA  (cytosol)
   Genes: ACSL4 or ACSL3 or ACSBG2 or SLC27A2 or ACSL1 or ACSL6 or ACSL5
   Evidence: PMID 8584017 Closed in the default model.

264. Long-Chain-Fatty-Acid---Coa Ligase (MAR02313), EC 6.2.1.3
   ATP + CoA + 8 H+ + stearidonic acid -> AMP + PPi + stearoyl-CoA  (endoplasmic reticulum)
   Genes: ACSL4 or ACSL3 or ACSBG2 or SLC27A2 or ACSL1 or ACSL6 or ACSL5
   Evidence: PMID 8584017 Closed in the default model.

265. Long-Chain-Fatty-Acid---Coa Ligase (MAR02314), EC 6.2.1.3
   ATP + CoA + linolenate -> AMP + gamma-linolenoyl-CoA + PPi  (endoplasmic reticulum)
   Genes: ACSL4 or ACSL3 or ACSBG2 or SLC27A2 or ACSL1 or ACSL6 or ACSL5
   Evidence: PMID 8584017 Closed in the default model.

266. Long-Chain-Acyl Coenzyme A Dehydrogenase (MAR02381), EC 2.3.1.86
   3-oxooleoyl-CoA + CoA -> acetyl-CoA + palmitoleoyl-CoA  (mitochondria)
   Genes: (HADHB and ACAA2) or (ACAA1 and HADHB)

267. RE1516X (MAR02804), EC 1.3.99.13
   FAD + linoleoyl-CoA -> FADH2 + trans,cis,cis-2,9,12-octadecatrienoyl-CoA  (peroxisome)
   Genes: ACOX3 or ACOX1
   Evidence: PMID 10407780, 11356167, 8973539 Closed in the default model.

268. RE1517X (MAR02808), EC 1.3.99.13
   cis,cis-palmito-7,10-dienoyl-CoA + FAD -> FADH2 + trans,cis,cis-2,7,10-hexadecatrienoyl-CoA  (peroxisome)
   Genes: ACOX3 or ACOX1
   Evidence: PMID 10407780, 11356167, 8973539 Closed in the default model.

269. RE1518X (MAR02810), EC 1.3.99.13
   cis,cis-myristo-5,8-dienoyl-CoA + FAD -> FADH2 + trans-2-cis,cis-5,8-tetradecatrienoyl-CoA  (peroxisome)
   Genes: ACOX3 or ACOX1
   Evidence: PMID 10407780, 11356167, 8973539 Closed in the default model.

270. Long-Chain-Fatty-Acid- Coenzyme A Ligase (MAR03273), EC 6.2.1.3
   ATP + CoA + palmitolate -> AMP + palmitoleoyl-CoA + PPi  (mitochondria)
   Genes: ACSL4 or ACSL3 or ACSL1 or ACSL6 or ACSL5
   Evidence: PMID 10479480, 9784915 Closed in the default model.

271. RE2913X (MAR03276), EC 1.3.99.3
   FAD + palmitoleoyl-CoA <-> FADH2 + trans,cis-hexadeca-2,9-dienoyl-CoA  (peroxisome)
   Genes: ACOX3 or ACOX1
   Evidence: PMID 1047780, 11135616, 8973539

272. RE2914X (MAR03289), EC 1.3.99.3
   (7Z)-tetradecenoyl-CoA + FAD -> FADH2 + trans,cis-myristo-2,7-dienoyl-CoA  (peroxisome)
   Genes: ACOX3 or ACOX1
   Evidence: PMID 1047780, 11135616, 8973539 Closed in the default model.

273. Acyl Coenzyme A Oxidase (MAR03371), EC 1.3.3.6
   cis,cis-myristo-5,8-dienoyl-CoA + O2 -> H2O2 + trans-2-cis,cis-5,8-tetradecatrienoyl-CoA  (mitochondria)
   Genes: ACOX1
   Evidence: PMID 10407780, 7775433 Closed in the default model.

274. Dodecenoyl Coenzyme A Isomerase (MAR03374), EC 5.3.3.8
   trans-2-cis,cis-5,8-tetradecatrienoyl-CoA <-> (3E,5Z,8Z)-Tetradecatrienoyl Coenzyme A  (mitochondria)
   Genes: EHHADH or ECI1 or ECI2
   Evidence: PMID 10407780, 7775433

275. RE3000M (MAR03376), EC 2.3.1.16
   (3E,5Z,8Z)-Tetradecatrienoyl Coenzyme A <-> Trans-2-Cis,Cis-4,8-Tetradecatrienoyl Coenzyme A  (mitochondria)
   Genes: ECH1
   Evidence: PMID 10407780, 7775433

276. 2,4-Dienoyl Coenzyme A Reductase (NADPH) (MAR03377), EC 1.3.1.34
   H+ + NADPH + Trans-2-Cis,Cis-4,8-Tetradecatrienoyl Coenzyme A <-> NADP+ + Trans-3-Cis-8-Tetradecadienoyl Coenzyme A  (mitochondria)
   Genes: DECR1
   Evidence: PMID 10407780, 7775433

277. Dodecenoyl Coenzyme A Isomerase (MAR03378), EC 5.3.3.8
   Trans-2-Cis-8-Tetradecadienoyl Coenzyme A <-> Trans-3-Cis-8-Tetradecadienoyl Coenzyme A  (mitochondria)
   Genes: EHHADH or ECI1 or ECI2
   Evidence: PMID 10407780, 7775433

278. Enoyl Coenzyme A Hydratase (MAR03379), EC 4.2.1.17
   H2O + Trans-2-Cis-8-Tetradecadienoyl Coenzyme A <-> (3S)-3-Hydroxy-Cis-8-Tetradecenoyl Coenzyme A  (mitochondria)
   Genes: HADHA or EHHADH or ECHS1 or HADHB
   Evidence: PMID 10407780, 7775433

279. 3-Hydroxyacyl Coenzyme A Dehydrogenase (MAR03380), EC 1.1.1.35
   NAD+ + (3S)-3-Hydroxy-Cis-8-Tetradecenoyl Coenzyme A <-> H+ + NADH + 3-Oxo-Cis-8-Tetradecenoyl Coenzyme A  (mitochondria)
   Genes: HSD17B10 or EHHADH or HSD17B4 or HADH
   Evidence: PMID 10407780, 7775433

280. Phytanate- Coenzyme A Ligase (MAR03389), EC 6.2.1.24
   ATP + CoA + phytanic acid <-> AMP + PPi + 3(S)-Phytanoyl Coenzyme A  (peroxisome)
   Genes: SLC27A2
   Evidence: PMID 11356164

281. Phytanoyl Coenzyme A Dioxygenase (MAR03384), EC 1.14.11.18
   AKG + O2 + 3(S)-Phytanoyl Coenzyme A -> CO2 + succinate + 3(S)-2-Hydroxyphytanoyl Coenzyme A  (peroxisome)
   Genes: PHYH
   Evidence: PMID 8954107

282. RE3072X (MAR03385), EC 1.2.1.3
   3(S)-2-Hydroxyphytanoyl Coenzyme A <-> 2(S)-pristanal + formyl-CoA  (peroxisome)
   Genes: HACL1
   Evidence: PMID 10468558

283. Long-Chain-Aldehyde Dehydrogenase (MAR03386), EC 1.2.1.48
   2(S)-pristanal + H2O + NAD+ <-> 2 H+ + NADH + pristanic acid  (peroxisome)
   Evidence: PMID 11356164, 9662422

284. Long-Chain-Fatty-Acid- Coenzyme A Ligase (MAR03387), EC 6.2.1.3
   ATP + CoA + pristanic acid <-> (2S)-pristanoyl-CoA + AMP + PPi  (peroxisome)
   Genes: ACSL4 or ACSL3 or SLC27A2 or ACSL1 or ACSL6 or ACSL5
   Evidence: PMID 11060359, 11356164

285. Fatty Acid Activation (C15), Peroxisomal (MAR05183)
   ATP + CoA + pristanic acid -> AMP + PPi + Pristanoyl Coenzyme A  (peroxisome)
   Genes: SLC27A2
   Evidence: PMID 11591435, 10198260 Closed in the default model.

286. Peroxisomal Lumped Long Chain Fatty Acid Oxidation (MAR01600), EC 3.1.4.17
   3 CoA + 3 H2O + 3 NAD+ + 2 O2 + Pristanoyl Coenzyme A -> acetyl-CoA + 5 H+ + 2 H2O2 + 3 NADH + 2 propanoyl-CoA + 4,8-Dimethylnonanoyl Coenzyme A  (peroxisome)
   Genes: ACAA1 and ACOX3 and EHHADH and HSD17B4
   Evidence: PMID 11591435, 12814641, 15599942, 1679347, 7487879, 8188243

287. Carnitine Dimethyl Nonanoyl Transferase, Revsible, Peroxisomal (MAR00139), EC 2.3.1.7
   L-carnitine + 4,8-Dimethylnonanoyl Coenzyme A <-> CoA + 4,8-dimethylnonanoylcarnitine  (peroxisome)
   Genes: CROT or CRAT
   Evidence: PMID 15464416, 7829107

288. Peroxisomal Acyl Coenzyme A Thioesterase (MAR01674)
   H2O + Pristanoyl Coenzyme A -> CoA + H+ + pristanic acid  (peroxisome)
   Genes: ACOT2
   Evidence: PMID 10944470 Closed in the default model.

289. Fatty Acid Beta Oxidation (C15Br->C13Br), Peroxisomal (MAR05184)
   CoA + H2O + NAD+ + O2 + Pristanoyl Coenzyme A -> 4,8,12-trimethyltridecanoyl-CoA + H+ + H2O2 + NADH + propanoyl-CoA  (peroxisome)
   Genes: ACAA1 and ACOX3 and EHHADH and HSD17B4
   Evidence: PMID 11591435

290. Fatty Acid Beta Oxidation (C13Br->C11Br), Peroxisomal (MAR05108)
   4,8,12-trimethyltridecanoyl-CoA + CoA + H2O + NAD+ + O2 -> acetyl-CoA + H+ + H2O2 + NADH + 2,6,10-Trimethyl Undecanoyl Coenzyme A  (peroxisome)
   Genes: ACAA1 and ACOX3 and EHHADH and HSD17B4
   Evidence: PMID 11591435

291. Fatty Acid Beta Oxidation (C11Br->C9Br), Peroxisomal (MAR05028)
   CoA + H2O + NAD+ + O2 + 2,6,10-Trimethyl Undecanoyl Coenzyme A -> H+ + H2O2 + NADH + propanoyl-CoA + 4,8-Dimethylnonanoyl Coenzyme A  (peroxisome)
   Genes: ACAA1 and ACOX3 and EHHADH and HSD17B4
   Evidence: PMID 11591435

292. RE3110R (MAR03399), EC 3.3.2.9
   (6Z,9Z,12Z,15Z)-octadecatetraenoyl-CoA + H+ + malonyl-CoA -> CO2 + CoA + 3-keto-eicosa-8,11,14,17-all-cis-tetraenoyl-CoA  (endoplasmic reticulum)
   Genes: ELOVL5 or ELOVL1 or ELOVL6 or ELOVL2
   Evidence: PMID 10970790

293. RE3112R (MAR03401), EC 3.1.3.59
   H+ + NADPH + 3-keto-eicosa-8,11,14,17-all-cis-tetraenoyl-CoA <-> NADP+ + 3(S)-hydroxy-all-cis-8,11,14,17-eicosatetraenoyl-CoA  (endoplasmic reticulum)
   Genes: ELOVL1
   Evidence: PMID 10970790

294. RE3113R (MAR03402)
   3(S)-hydroxy-all-cis-8,11,14,17-eicosatetraenoyl-CoA <-> H2O + eicosa-(2E,8Z,11Z,14Z,17Z)-pentaenoyl-CoA  (endoplasmic reticulum)
   Genes: ELOVL1
   Evidence: PMID 10970790

295. RE3106R (MAR03395)
   H+ + NADPH + eicosa-(2E,8Z,11Z,14Z,17Z)-pentaenoyl-CoA <-> (8Z,11Z,14Z,17Z)-eicosatetraenoyl-CoA + NADP+  (endoplasmic reticulum)
   Genes: ELOVL1
   Evidence: PMID 10970790

296. RE3170R (MAR03500)
   (8Z,11Z,14Z,17Z)-eicosatetraenoyl-CoA + H+ + malonyl-CoA -> CO2 + CoA + 3-oxo-docosa-10,13,16,19-all-cis-tetraenoyl-CoA  (endoplasmic reticulum)
   Genes: ELOVL5 or ELOVL1 or ELOVL6 or ELOVL2
   Evidence: PMID 10970790

297. RE3171R (MAR03502), EC 6.2.1.3
   H+ + NADPH + 3-oxo-docosa-10,13,16,19-all-cis-tetraenoyl-CoA <-> NADP+ + 3(S)-hydroxy-docosa-10,13,16,19-all-cis-tetraenoyl-CoA  (endoplasmic reticulum)
   Genes: ELOVL1
   Evidence: PMID 10970790

298. RE3172R (MAR03504)
   3(S)-hydroxy-docosa-10,13,16,19-all-cis-tetraenoyl-CoA <-> H2O + trans,cis,cis,cis,cis-2,10,13,16,19-docosapentaenoyl-CoA  (endoplasmic reticulum)
   Genes: ELOVL1
   Evidence: PMID 10970790

299. RE3169R (MAR03499), EC 1.1.1.35
   H+ + NADPH + trans,cis,cis,cis,cis-2,10,13,16,19-docosapentaenoyl-CoA <-> 10,13,16,19-docosatetraenoyl-CoA + NADP+  (endoplasmic reticulum)
   Genes: ELOVL1
   Evidence: PMID 10970790

300. RE3174R (MAR03516)
   10,13,16,19-docosatetraenoyl-CoA + H+ + malonyl-CoA -> CO2 + CoA + 3-oxo-tetracosa-12,15,18,21-all-cis-tetraenoyl-CoA  (endoplasmic reticulum)
   Genes: ELOVL5 or ELOVL1 or ELOVL6 or ELOVL2
   Evidence: PMID 10970790

301. RE3175R (MAR03518)
   H+ + NADPH + 3-oxo-tetracosa-12,15,18,21-all-cis-tetraenoyl-CoA <-> NADP+ + 3(S)-hydroxy-tetracosa-12,15,18,21-all-cis-tetraenoyl-CoA  (endoplasmic reticulum)
   Genes: ELOVL1
   Evidence: PMID 10970790

302. RE3176R (MAR03535)
   3(S)-hydroxy-tetracosa-12,15,18,21-all-cis-tetraenoyl-CoA <-> H2O + trans,cis,cis,cis,cis-2,12,15,18,21-tetracosapentaenoyl-CoA  (endoplasmic reticulum)
   Genes: ELOVL1
   Evidence: PMID 10970790

303. RE3173R (MAR03507)
   H+ + NADPH + trans,cis,cis,cis,cis-2,12,15,18,21-tetracosapentaenoyl-CoA <-> 12,15,18,21-tetracosatetraenoyl-CoA + NADP+  (endoplasmic reticulum)
   Genes: ELOVL1
   Evidence: PMID 10970790

304. RE3120R (MAR03404), EC 1.2.1.48
   (5Z,8Z,11Z,14Z,17Z)-eicosapentaenoyl-CoA + H+ + malonyl-CoA -> CO2 + CoA + 3-oxo-docosa-7,10,13,16,19-all-cis-pentaenoyl-CoA  (endoplasmic reticulum)
   Genes: ELOVL5 or ELOVL1 or ELOVL6 or ELOVL2
   Evidence: PMID 10970790